One subsystem of HB (cumbof/muODE), a genome-scale metabolic model of an organism or community that the file does not name: 14 reactions and 5 genes.

- ATP + Glucose-1-phosphate <=> PPi + ADPglucose in the cytosol. ATP:alpha-D-glucose-1-phosphate adenylyltransferase (EC 2.7.7.27), encoded by DS996848_1_45.
- ADPglucose + glycogen(n-1) => ADP + Glycogen in the cytosol. glycogen synthase (ADPGlc) (EC 2.4.1.21), encoded by DS996848_1_47.
- Amylose <=> Glycogen in the cytosol. 1,4-alpha-glucan branching enzyme (EC 2.4.1.18), encoded by DS996850_1_122.
- Glucose-1-phosphate <=> D-glucose-6-phosphate in the cytosol. alpha-D-Glucose 1-phosphate 1,6-phosphomutase (EC 5.4.2.2), encoded by DS996848_1_50.
- D-glucose-6-phosphate <=> D-fructose-6-phosphate in the cytosol. D-glucose-6-phosphate aldose-ketose-isomerase (EC 5.3.1.9), encoded by DS996842_1_338.
- beta-D-Glucose 6-phosphate <=> D-fructose-6-phosphate in the cytosol. beta-D-Glucose 6-phosphate ketol-isomerase (EC 5.3.1.9), encoded by DS996842_1_338.
- D-glucose-6-phosphate <=> beta-D-Glucose 6-phosphate in the cytosol. alpha-D-Glucose 6-phosphate ketol-isomerase (EC 5.3.1.9), encoded by DS996842_1_338.
- Glucose-1-phosphate <=> beta-D-Glucose 6-phosphate in the cytosol. alpha-D-glucose 1,6-phosphomutase (EC 5.4.2.2), encoded by DS996848_1_50.
- Ribose 1-phosphate <=> ribose-5-phosphate in the cytosol. D-Ribose 1,5-phosphomutase (EC 5.4.2.2), encoded by DS996848_1_50.
- alpha-D-Hexose 1-phosphate <=> alpha-D-Hexose 6-phosphate in the cytosol. alpha-D-Hexose 1-phosphate 1,6-phosphomutase (EC 5.4.2.2), encoded by DS996848_1_50.
- branching glycogen => Glycogen in the cytosol. 1,4-alpha-glucan branching enzyme (glycogen -> bglycogen) (EC 2.4.1.18), encoded by DS996850_1_122.
- Ribose 1-phosphate <=> alpha-D-Ribose 5-phosphate in the cytosol. D-Ribose 1,5-phosphomutase (EC 5.4.2.2), encoded by DS996848_1_50.
- 6-O-phosphonato-alpha-D-glucopyranose <=> 6-O-phosphonato-beta-D-fructofuranose in the cytosol. alpha-D-Glucose 6-phosphate ketol-isomerase (EC 5.3.1.9), encoded by DS996842_1_338.
- H2O + 4 ATP + 4 Glucose-1-phosphate => 4 PPi + 4 ADP + glycogen(n-1) in the cytosol. rxn90051_c0 (EC 2.4.1.21), encoded by DS996848_1_47.

Genes: DS996842_1_338, DS996848_1_45, DS996848_1_50, DS996850_1_122, DS996848_1_47

Subsystem: starch biosynthesis